biotin biosynthesis I in an organism or community that the file does not name
Subsystem of bin55.fa_assembly.RAST.mdl (vicru93/Community-scale-metabolic-modelling-in-AD), a genome-scale metabolic model of an organism or community that the file does not name. It holds 6 reactions and 7 genes.
The model file names no subsystems; reactions are grouped by the subsystem or pathway that their identifiers have in BiGG, VMH, KEGG or MetaCyc, so a group may be only a fragment of its pathway.

- Malonyl-acyl-carrierprotein- + Malonyl-acp-methyl-ester ⇌ CO2 + ACP + 3-Ketoglutaryl-ACP-methyl-ester in the cytosol. 3-oxo-glutaryl-[acp] methyl ester synthase, encoded by bin55.fa_assembly.RAST.CDS.347 and bin55.fa_assembly.RAST.CDS.347_mRNA.
- NADPH + H+ + 3-Ketoglutaryl-ACP-methyl-ester ⇌ NADP + 3-Hydroxyglutaryl-ACP-methyl-ester in the cytosol. 3-oxo-glutaryl-[acp] methyl ester reductase (EC 1.1.1.100), encoded by bin55.fa_assembly.RAST.CDS.2063 and bin55.fa_assembly.RAST.CDS.345.
- 3-Hydroxyglutaryl-ACP-methyl-ester → H2O + Enoylglutaryl-ACP-methyl-esters in the cytosol. RXN-11477 (EC 4.2.1.59), encoded by bin55.fa_assembly.RAST.CDS.341 and bin55.fa_assembly.RAST.CDS.341_mRNA.
- NADPH + H+ + 3-Ketopimeloyl-ACP-methyl-esters ⇌ NADP + 3-hydroxypimeloyl-ACP-methyl-esters in the cytosol. 3-oxo-pimeloyl-[acp] methyl ester reductase (EC 1.1.1.100), encoded by bin55.fa_assembly.RAST.CDS.2063 and bin55.fa_assembly.RAST.CDS.345.
- 3-hydroxypimeloyl-ACP-methyl-esters → H2O + Enoylpimeloyl-ACP-methyl-esters in the cytosol. RXN-11481 (EC 4.2.1.59), encoded by bin55.fa_assembly.RAST.CDS.341 and bin55.fa_assembly.RAST.CDS.341_mRNA.
- NADPH + H+ + Enoylpimeloyl-ACP-methyl-esters ⇌ NADP + O-[S-(6-methoxycarbonylhexanoyl)pantetheine-4'-phosphoryl]-L-serine(1-) residue in the cytosol. RXN-11482 (EC 1.3.1.10), encoded by bin55.fa_assembly.RAST.CDS.343.

Genes: bin55.fa_assembly.RAST.CDS.2063, bin55.fa_assembly.RAST.CDS.345, bin55.fa_assembly.RAST.CDS.347, bin55.fa_assembly.RAST.CDS.347_mRNA, bin55.fa_assembly.RAST.CDS.341, bin55.fa_assembly.RAST.CDS.341_mRNA, bin55.fa_assembly.RAST.CDS.343